# D-Amino acid metabolism - Pseudomonas aeruginosa c7447m
KEGG pathway paec00470
Organism: Pseudomonas aeruginosa c7447m (Prokaryotes > Bacteria > other Gammaproteobacteria > Pseudomonas)
The steps and any description are KEGG's general ones. This genome's genes are matched to them by orthology.
Class: Metabolism > Metabolism of other amino acids

## Hydroxyproline degradation, trans-4-hydroxy-L-proline => 2-oxoglutarate (module M00948, complete in this genome)
1) Hydroxyproline <=> cis-4-Hydroxy-D-proline (R03296, EC 5.1.1.8). Catalysed by 4-hydroxyproline epimerase: M802_1305.
2) cis-4-Hydroxy-D-proline => 1-Pyrroline-4-hydroxy-2-carboxylate. cis-4-Hydroxy-D-proline + Acceptor <=> 1-Pyrroline-4-hydroxy-2-carboxylate + Reduced acceptor (R11428, EC 1.5.99.-). Catalysed by D-hydroxyproline dehydrogenase subunit beta: M802_1304; D-hydroxyproline dehydrogenase subunit alpha: M802_1301; D-hydroxyproline dehydrogenase subunit gamma: M802_1303.
3) 1-Pyrroline-4-hydroxy-2-carboxylate => 2,5-Dioxopentanoate. 1-Pyrroline-4-hydroxy-2-carboxylate + H2O <=> 2,5-Dioxopentanoate + Ammonia (R02280, EC 3.5.4.22). Catalysed by 1-pyrroline-4-hydroxy-2-carboxylate deaminase: M802_1290.
4) 2,5-Dioxopentanoate => 2-Oxoglutarate. 2,5-Dioxopentanoate + NADP+ + H2O <=> 2-Oxoglutarate + NADPH + H+ (R00264, EC 1.2.1.26). Catalysed by 2,5-dioxopentanoate dehydrogenase: M802_1289, M802_2287.

## D-Arginine racemization, D-arginine => L-arginine (module M00947, complete in this genome)
1) D-Arginine => 5-Guanidino-2-oxopentanoate. D-Arginine + Acceptor + H2O <=> 5-Guanidino-2-oxopentanoate + Ammonia + Reduced acceptor (R11018, EC 1.4.99.6). Catalysed by D-arginine dehydrogenase: M802_3987.
2) 5-Guanidino-2-oxopentanoate => L-Arginine. 5-Guanidino-2-oxopentanoate + NADH + H+ + Ammonia <=> L-Arginine + NAD+ + H2O (R11031, EC 1.4.1.25). Catalysed by L-arginine dehydrogenase: M802_3986. Alternatively: 5-Guanidino-2-oxopentanoate + NADPH + H+ + Ammonia <=> L-Arginine + NADP+ + H2O (R11032, EC 1.4.1.25). Catalysed by L-arginine dehydrogenase: M802_3986.

## Staphylopine biosynthesis, L-histidine => staphylopine (module M00949, partly present)
1) L-Histidine <=> D-Histidine. Reaction R12313. No gene is listed for this step.
2) D-Histidine => (2S)-2-Amino-4-{[(1R)-1-carboxy-2-(1H-imidazol-4-yl)ethyl]amino}butanoate. S-Adenosyl-L-methionine + D-Histidine <=> (2S)-2-Amino-4-{[(1R)-1-carboxy-2-(1H-imidazol-4-yl)ethyl]amino}butanoate + 5'-Methylthioadenosine (R12341, EC 2.5.1.152). Catalysed by histidine 2-aminobutanoyltransferase: M802_5003.
3) (2S)-2-Amino-4-{[(1R)-1-carboxy-2-(1H-imidazol-4-yl)ethyl]amino}butanoate => Staphylopine. Staphylopine + NADP+ + H2O <=> (2S)-2-Amino-4-{[(1R)-1-carboxy-2-(1H-imidazol-4-yl)ethyl]amino}butanoate + Pyruvate + NADPH + H+ (R12237, EC 1.5.1.52). Catalysed by staphylopine/pseudopaline/yersinopine dehydrogenase: M802_5002.

## Further reactions
* L-Alanine <=> D-Alanine (R00401, EC 5.1.1.1). Catalysed by alanine racemase: alr (M802_5098), alr (M802_5480).
* D-Alanine => D-Alanyl-D-alanine. ATP + 2 D-Alanine <=> ADP + Orthophosphate + D-Alanyl-D-alanine (R01150, EC 6.3.2.4). Catalysed by D-alanine-D-alanine ligase: M802_4331, ddl (M802_4553).
* D-Glutamine => D-Glutamate. D-Glutamine + H2O <=> D-Glutamate + Ammonia (R01579, EC 3.5.1.2, 3.5.1.38). Catalysed by glutaminase: glsA (M802_1680); glutamin-(asparagin-)ase: ansB (M802_1374).
* D-Glutamate => UDP-N-acetylmuramoyl-L-alanyl-D-glutamate. ATP + UDP-N-acetylmuramoyl-L-alanine + D-Glutamate <=> ADP + Orthophosphate + UDP-N-acetylmuramoyl-L-alanyl-D-glutamate (R02783, EC 6.3.2.9). Catalysed by UDP-N-acetylmuramoylalanine--D-glutamate ligase: murD (M802_4557).
* L-Glutamate <=> D-Glutamate (R00260, EC 5.1.1.3). Catalysed by glutamate racemase: murI (M802_4815).
* D-Serine <=> Pyruvate. D-Serine <=> Pyruvate + Ammonia (R00221, EC 4.3.1.18). Catalysed by D-serine dehydratase: dsdA (M802_3475).
* D-Phenylalanine => Phenylpyruvate. D-Phenylalanine + H2O + Quinone <=> Phenylpyruvate + Ammonia + Hydroquinone (R01374, EC 1.4.5.1). Catalysed by D-amino-acid dehydrogenase: M802_5255, M802_5482.
* LL-2,6-Diaminoheptanedioate <=> meso-2,6-Diaminoheptanedioate (R02735, EC 5.1.1.7). Catalysed by diaminopimelate epimerase: dapF (M802_5456).
* meso-2,6-Diaminoheptanedioate => L-Lysine. meso-2,6-Diaminoheptanedioate <=> L-Lysine + CO2 (R00451, EC 4.1.1.20). Catalysed by diaminopimelate decarboxylase: lysA (M802_5455).
* Pseudopaline + NADP+ + H2O <=> N-[(3S)-3-Amino-3-carboxypropyl]-L-histidine + 2-Oxoglutarate + NADPH + H+ (R13703). Catalysed by staphylopine/pseudopaline/yersinopine dehydrogenase: M802_5002.

## Modules complete in this genome
* D-Arginine racemization, D-arginine => L-arginine (M00947)
* Hydroxyproline degradation, trans-4-hydroxy-L-proline => 2-oxoglutarate (M00948)
